Benzoate degradation in an organism or community that the file does not name
Subsystem of model_Cauris2020 (icakin/Candidas), a genome-scale metabolic model of an organism or community that the file does not name. It holds 5 reactions and 10 genes.

1. Parapyruvate <=> 2 Pyruvate (R00008__pero), EC 4.1.3.17
   C06033_Parapyruvate <-> 2 C00022_Pyruvate  (peroxisome)

2. 4-Carboxy-4-hydroxy-2-oxoadipate <=> Oxaloacetate + Pyruvate (R00350__cyto), EC 1.8.1.3
   C04115_4-Carboxy-4-hydroxy-2-oxoadipate <-> C00036_Oxaloacetate + C00022_Pyruvate  (cytoplasmic)

3. 2 Acetyl-CoA => CoA + Acetoacetyl-CoA (R00238__cyto), EC 2.3.1.9, 2.3.1.16
   2 C00024_Acetyl-CoA -> C00010_CoA + C00332_Acetoacetyl-CoA  (cytoplasmic)
   Genes: XP_085452799.1 or XP_085455399.1

4. Succinyl-CoA + Acetyl-CoA <=> CoA + 3-Oxoadipyl-CoA (R00829__cyto), EC 2.3.1.174, 2.3.1.16
   C00091_Succinyl-CoA + C00024_Acetyl-CoA <-> C00010_CoA + C02232_3-Oxoadipyl-CoA  (cytoplasmic)
   Genes: XP_085451384.1 or XP_085451779.1 or XP_085452048.1 or XP_085452466.1 or XP_085452799.1 or XP_085453589.1 or XP_085453932.1 or XP_085454717.1 or XP_085454730.1

5. 3-Oxopimeloyl-CoA + CoA <=> Glutaryl-CoA + Acetyl-CoA (R05586__cyto), EC 2.3.1.16
   C06715_3-Oxopimeloyl-CoA + C00010_CoA <-> C00024_Acetyl-CoA + C00527_Glutaryl-CoA  (cytoplasmic)
   Genes: XP_085451384.1 or XP_085451779.1 or XP_085452048.1 or XP_085452466.1 or XP_085452799.1 or XP_085453589.1 or XP_085453932.1 or XP_085454717.1 or XP_085454730.1

Genes: XP_085452799.1, XP_085455399.1, XP_085451384.1, XP_085451779.1, XP_085452048.1, XP_085452466.1, XP_085453589.1, XP_085453932.1, XP_085454717.1, XP_085454730.1